GDP-glucose biosynthesis in an organism or community that the file does not name
Subsystem of Pelethosoma_sp944332155_corn_gapFilled_adapted (ParkinsonLab/Chicken_microbiome), a genome-scale metabolic model of an organism or community that the file does not name. It holds 5 reactions and 1 gene.

1. alpha-D-Glucose 1-phosphate 1,6-phosphomutase, EC 5.4.2.2, 2.7.5.1
   Glucose-1-phosphate ⇌ D-glucose-6-phosphate  (cytosol)
   Genes: k141_224_19053_17740

2. D-Ribose 1,5-phosphomutase, EC 5.4.2.2, 2.7.5.1
   Ribose 1-phosphate ⇌ ribose-5-phosphate  (cytosol)
   Genes: k141_224_19053_17740

3. alpha-D-Hexose 1-phosphate 1,6-phosphomutase, EC 5.4.2.2, 2.7.5.1
   alpha-D-Hexose 1-phosphate ⇌ alpha-D-Hexose 6-phosphate  (cytosol)
   Genes: k141_224_19053_17740

4. alpha-D-glucose 1,6-phosphomutase, EC 5.4.2.2, 2.7.5.1
   Glucose-1-phosphate ⇌ beta-D-Glucose 6-phosphate  (cytosol)
   Genes: k141_224_19053_17740

5. D-Ribose 1,5-phosphomutase, EC 5.4.2.2, 2.7.5.1
   Ribose 1-phosphate ⇌ alpha-D-Ribose 5-phosphate  (cytosol)
   Genes: k141_224_19053_17740